A KEGG organism pathway
Organism: Riemerella anatipestifer RA-CH-1 (Prokaryotes > Bacteria > Bacteroidota > Riemerella)
Derived from the reference map by orthology, which does not show that the pathway is active here.

Reactions
L-Aspartate => 4-Phospho-L-aspartate. ATP + L-Aspartate <=> ADP + 4-Phospho-L-aspartate (R00480, EC 2.7.2.4). Catalysed by aspartate kinase: B739_1317; bifunctional aspartokinase / homoserine dehydrogenase 1: B739_0295.
Pyruvate + L-Aspartate 4-semialdehyde => (2S,4S)-4-Hydroxy-2,3,4,5-tetrahydrodipicolinate. L-Aspartate 4-semialdehyde + Pyruvate <=> (2S,4S)-4-Hydroxy-2,3,4,5-tetrahydrodipicolinate + H2O (R10147, EC 4.3.3.7). Catalysed by 4-hydroxy-tetrahydrodipicolinate synthase: B739_2094.
(2S,4S)-4-Hydroxy-2,3,4,5-tetrahydrodipicolinate => 2,3,4,5-Tetrahydrodipicolinate. 2,3,4,5-Tetrahydrodipicolinate + NAD+ + H2O <=> (2S,4S)-4-Hydroxy-2,3,4,5-tetrahydrodipicolinate + NADH + H+ (R04198, EC 1.17.1.8). Catalysed by 4-hydroxy-tetrahydrodipicolinate reductase: B739_1952.
(2S,4S)-4-Hydroxy-2,3,4,5-tetrahydrodipicolinate => 2,3,4,5-Tetrahydrodipicolinate. 2,3,4,5-Tetrahydrodipicolinate + NADP+ + H2O <=> (2S,4S)-4-Hydroxy-2,3,4,5-tetrahydrodipicolinate + NADPH + H+ (R04199, EC 1.17.1.8). Catalysed by 4-hydroxy-tetrahydrodipicolinate reductase: B739_1952.

Other genes on the map
B739_0816: Aspartate-semialdehyde dehydrogenase [K00133; EC 1.2.1.11]

This pathway is Monobactam biosynthesis - Riemerella anatipestifer RA-CH-1.
KEGG pathway rag00261
Class: Metabolism > Biosynthesis of other secondary metabolites
